KBase model GCF_000212395.1: Transport, Inner Membrane
Organism: Thermodesulfobium narugense DSM 14796
6 reactions and 9 genes.
The model file names no subsystems; reactions are grouped by the subsystem or pathway that their identifiers have in BiGG, VMH, KEGG or MetaCyc, so a group may be only a fragment of its pathway.

- H2O [cytosol] + ATP [cytosol] + L-Leucine [extracellular space] => ADP [cytosol] + Phosphate [cytosol] + H+ [cytosol] + L-Leucine [cytosol]. nonpolar-amino-acid-transporting ATPase (EC 3.6.3.22), encoded by THENA_RS00695 or (THENA_RS03555 and THENA_RS01215) or THENA_RS00685 or THENA_RS00690 or THENA_RS00680.
- Mn2+ [extracellular space] + H+ [extracellular space] => Mn2+ [cytosol] + H+ [cytosol]. manganese transport in via proton symport (EC 2.A.55.-.-), encoded by THENA_RS07415 and THENA_RS08770.
- H2O [cytosol] + ATP [cytosol] + L-Isoleucine [extracellular space] => ADP [cytosol] + Phosphate [cytosol] + H+ [cytosol] + L-Isoleucine [cytosol]. nonpolar-amino-acid-transporting ATPase (EC 3.6.3.22), encoded by THENA_RS00695 or (THENA_RS03555 and THENA_RS01215) or THENA_RS00685 or THENA_RS00690 or THENA_RS00680.
- H2O [cytosol] + ATP [cytosol] + L-Glutamine [extracellular space] => ADP [cytosol] + Phosphate [cytosol] + L-Glutamine [cytosol] + H+ [cytosol]. ATP phosphohydrolase (polar-amino-acid-importing) (EC 3.6.3.21, 7.4.2.1), encoded by THENA_RS07115.
- H2O [cytosol] + ATP [cytosol] + L-Valine [extracellular space] => ADP [cytosol] + Phosphate [cytosol] + H+ [cytosol] + L-Valine [cytosol]. nonpolar-amino-acid-transporting ATPase (EC 3.6.3.22), encoded by THENA_RS00695 or (THENA_RS03555 and THENA_RS01215) or THENA_RS00685 or THENA_RS00690 or THENA_RS00680.
- D-Glucose [extracellular space] + Phosphoenolpyruvate [cytosol] => Pyruvate [cytosol] + D-glucose-6-phosphate [cytosol]. D-glucose transport via PEP:Pyr PTS, no gene assigned.